A KEGG organism pathway
Organism: Anatilimnocola aggregata (Prokaryotes > Bacteria > Planctomycetota > Anatilimnocola) (part 1 of 2)
The steps and any description are KEGG's general ones. This genome's genes are matched to them by orthology.

[Reaction sequence 1]
(1) Pyruvate <=> (S)-2-Acetolactate. (S)-2-Acetolactate + CO2 <=> 2 Pyruvate (R00226, EC 2.2.1.6). Catalysed by acetolactate synthase I/II/III large subunit: ilvB_2 (ETAA8_18860); acetolactate synthase I/III small subunit: ilvH (ETAA8_28930).
(2) (S)-2-Acetolactate <=> 3-Hydroxy-3-methyl-2-oxobutanoic acid (R05071, EC 1.1.1.86). Catalysed by ketol-acid reductoisomerase: ilvC (ETAA8_28920).
(3) 3-Hydroxy-3-methyl-2-oxobutanoic acid <=> (R)-2,3-Dihydroxy-3-methylbutanoate. (R)-2,3-Dihydroxy-3-methylbutanoate + NADP+ <=> 3-Hydroxy-3-methyl-2-oxobutanoic acid + NADPH + H+ (R04440, EC 1.1.1.86). Catalysed by ketol-acid reductoisomerase: ilvC.
Alternative to steps 2-3: (S)-2-Acetolactate => (R)-2,3-Dihydroxy-3-methylbutanoate. (R)-2,3-Dihydroxy-3-methylbutanoate + NADP+ <=> (S)-2-Acetolactate + NADPH + H+ (R04439, EC 1.1.1.86). Catalysed by ketol-acid reductoisomerase: ilvC.
(4) (R)-2,3-Dihydroxy-3-methylbutanoate <=> 3-Methyl-2-oxobutanoic acid. (R)-2,3-Dihydroxy-3-methylbutanoate <=> 3-Methyl-2-oxobutanoic acid + H2O (R04441, EC 4.2.1.9). Catalysed by dihydroxy-acid dehydratase: ilvD_2 (ETAA8_66900).
(5) 3-Methyl-2-oxobutanoic acid <=> L-Valine. L-Valine + 2-Oxoglutarate <=> 3-Methyl-2-oxobutanoic acid + L-Glutamate (R01214, EC 2.6.1.42). Catalysed by branched-chain amino acid aminotransferase: ilvE (ETAA8_30110).
(6) New starting compound: 2-Oxobutanoate <=> (S)-2-Aceto-2-hydroxybutanoate. Pyruvate + 2-Oxobutanoate <=> (S)-2-Aceto-2-hydroxybutanoate + CO2 (R08648, EC 2.2.1.6). Catalysed by acetolactate synthase I/II/III large subunit: ilvB_2; acetolactate synthase I/III small subunit: ilvH.
(7) (S)-2-Aceto-2-hydroxybutanoate <=> (R)-3-Hydroxy-3-methyl-2-oxopentanoate (R05069, EC 1.1.1.86). Catalysed by ketol-acid reductoisomerase: ilvC.
(8) (R)-3-Hydroxy-3-methyl-2-oxopentanoate <=> (R)-2,3-Dihydroxy-3-methylpentanoate. (R)-2,3-Dihydroxy-3-methylpentanoate + NADP+ <=> (R)-3-Hydroxy-3-methyl-2-oxopentanoate + NADPH + H+ (R05068, EC 1.1.1.86). Catalysed by ketol-acid reductoisomerase: ilvC.
(9) (R)-2,3-Dihydroxy-3-methylpentanoate <=> (S)-3-Methyl-2-oxopentanoic acid. (R)-2,3-Dihydroxy-3-methylpentanoate <=> (S)-3-Methyl-2-oxopentanoic acid + H2O (R05070, EC 4.2.1.9). Catalysed by dihydroxy-acid dehydratase: ilvD_2.
(10) (S)-3-Methyl-2-oxopentanoic acid <=> L-Isoleucine. L-Isoleucine + 2-Oxoglutarate <=> (S)-3-Methyl-2-oxopentanoic acid + L-Glutamate (R02199, EC 2.6.1.42). Catalysed by branched-chain amino acid aminotransferase: ilvE.

[Reaction sequence 2]
(1) 5-Phospho-alpha-D-ribose 1-diphosphate <=> 1-(5-Phospho-D-ribosyl)-ATP. 1-(5-Phospho-D-ribosyl)-ATP + Diphosphate <=> ATP + 5-Phospho-alpha-D-ribose 1-diphosphate (R01071, EC 2.4.2.17). Catalysed by ATP phosphoribosyltransferase: hisG (ETAA8_49860).
(2) 1-(5-Phospho-D-ribosyl)-ATP <=> Phosphoribosyl-AMP. 1-(5-Phospho-D-ribosyl)-ATP + H2O <=> Phosphoribosyl-AMP + Diphosphate (R04035, EC 3.6.1.31). Catalysed by phosphoribosyl-ATP pyrophosphohydrolase: hisE (ETAA8_49870).
(3) Phosphoribosyl-AMP <=> 5-(5-Phospho-D-ribosylaminoformimino)-1-(5-phosphoribosyl)-imidazole-4-carboxamide. Phosphoribosyl-AMP + H2O <=> 5-(5-Phospho-D-ribosylaminoformimino)-1-(5-phosphoribosyl)-imidazole-4-carboxamide (R04037, EC 3.5.4.19). Catalysed by phosphoribosyl-AMP cyclohydrolase: ETAA8_32250.
(4) 5-(5-Phospho-D-ribosylaminoformimino)-1-(5-phosphoribosyl)-imidazole-4-carboxamide <=> N-(5'-Phospho-D-1'-ribulosylformimino)-5-amino-1-(5''-phospho-D-ribosyl)-4-imidazolecarboxamide (R04640, EC 5.3.1.16). Catalysed by phosphoribosylformimino-5-aminoimidazole carboxamide ribotide isomerase: hisA (ETAA8_04410), ETAA8_05550.
(5) N-(5'-Phospho-D-1'-ribulosylformimino)-5-amino-1-(5''-phospho-D-ribosyl)-4-imidazolecarboxamide <=> D-erythro-1-(Imidazol-4-yl)glycerol 3-phosphate. N-(5'-Phospho-D-1'-ribulosylformimino)-5-amino-1-(5''-phospho-D-ribosyl)-4-imidazolecarboxamide + L-Glutamine <=> D-erythro-1-(Imidazol-4-yl)glycerol 3-phosphate + 1-(5'-Phosphoribosyl)-5-amino-4-imidazolecarboxamide + L-Glutamate (R04558, EC 4.3.2.10). Catalysed by imidazole glycerol-phosphate synthase subunit HisF: hisF (ETAA8_48100); imidazole glycerol-phosphate synthase subunit HisH: hisH1 (ETAA8_61120).
(6) D-erythro-1-(Imidazol-4-yl)glycerol 3-phosphate <=> 3-(Imidazol-4-yl)-2-oxopropyl phosphate. D-erythro-1-(Imidazol-4-yl)glycerol 3-phosphate <=> 3-(Imidazol-4-yl)-2-oxopropyl phosphate + H2O (R03457, EC 4.2.1.19). Catalysed by imidazoleglycerol-phosphate dehydratase: hisB (ETAA8_54730).
(7) 3-(Imidazol-4-yl)-2-oxopropyl phosphate <=> L-Histidinol phosphate. L-Histidinol phosphate + 2-Oxoglutarate <=> 3-(Imidazol-4-yl)-2-oxopropyl phosphate + L-Glutamate (R03243, EC 2.6.1.9). Catalysed by histidinol-phosphate aminotransferase: hisC (ETAA8_54720).
(8) L-Histidinol phosphate <=> L-Histidinol. L-Histidinol phosphate + H2O <=> L-Histidinol + Orthophosphate (R03013, EC 3.1.3.15). Catalysed by histidinol-phosphatase: hisN (ETAA8_07740).
(9) L-Histidinol <=> L-Histidinal. L-Histidinol + NAD+ <=> L-Histidinal + NADH + H+ (R03012, EC 1.1.1.23). Catalysed by histidinol dehydrogenase: hisD (ETAA8_54710).
(10) L-Histidinal <=> L-Histidine. L-Histidinal + H2O + NAD+ <=> L-Histidine + NADH + H+ (R01163, EC 1.1.1.23). Catalysed by histidinol dehydrogenase: hisD.

[Reaction sequence 3]
(1) L-Aspartate <=> 4-Phospho-L-aspartate. ATP + L-Aspartate <=> ADP + 4-Phospho-L-aspartate (R00480, EC 2.7.2.4). Catalysed by aspartate kinase: lysC (ETAA8_64850).
(2) 4-Phospho-L-aspartate <=> L-Aspartate 4-semialdehyde. L-Aspartate 4-semialdehyde + Orthophosphate + NADP+ <=> 4-Phospho-L-aspartate + NADPH + H+ (R02291, EC 1.2.1.11). Catalysed by aspartate-semialdehyde dehydrogenase: asd (ETAA8_25880).
(3) L-Aspartate 4-semialdehyde <=> (2S,4S)-4-Hydroxy-2,3,4,5-tetrahydrodipicolinate. L-Aspartate 4-semialdehyde + Pyruvate <=> (2S,4S)-4-Hydroxy-2,3,4,5-tetrahydrodipicolinate + H2O (R10147, EC 4.3.3.7). Catalysed by 4-hydroxy-tetrahydrodipicolinate synthase: dapA_1 (ETAA8_47940).
(4) (2S,4S)-4-Hydroxy-2,3,4,5-tetrahydrodipicolinate <=> 2,3,4,5-Tetrahydrodipicolinate. 2,3,4,5-Tetrahydrodipicolinate + NAD+ + H2O <=> (2S,4S)-4-Hydroxy-2,3,4,5-tetrahydrodipicolinate + NADH + H+ (R04198, EC 1.17.1.8). Catalysed by 4-hydroxy-tetrahydrodipicolinate reductase: dapB (ETAA8_02510). Alternatively: 2,3,4,5-Tetrahydrodipicolinate + NADP+ + H2O <=> (2S,4S)-4-Hydroxy-2,3,4,5-tetrahydrodipicolinate + NADPH + H+ (R04199, EC 1.17.1.8). Catalysed by 4-hydroxy-tetrahydrodipicolinate reductase: dapB.
(5) 2,3,4,5-Tetrahydrodipicolinate <=> LL-2,6-Diaminoheptanedioate. LL-2,6-Diaminoheptanedioate + 2-Oxoglutarate <=> 2,3,4,5-Tetrahydrodipicolinate + L-Glutamate + H2O (R07613, EC 2.6.1.83). Catalysed by LL-diaminopimelate aminotransferase: dapL (ETAA8_25030).
(6) LL-2,6-Diaminoheptanedioate <=> meso-2,6-Diaminoheptanedioate (R02735, EC 5.1.1.7). Catalysed by diaminopimelate epimerase: dapF (ETAA8_24000).
(7) meso-2,6-Diaminoheptanedioate <=> L-Lysine. meso-2,6-Diaminoheptanedioate <=> L-Lysine + CO2 (R00451, EC 4.1.1.20). Catalysed by diaminopimelate decarboxylase: lysA (ETAA8_01530), btrK (ETAA8_27640).

[Reaction sequence 4]
(1) Phosphoenolpyruvate + D-Erythrose 4-phosphate <=> 2-Dehydro-3-deoxy-D-arabino-heptonate 7-phosphate. Phosphoenolpyruvate + D-Erythrose 4-phosphate + H2O <=> 2-Dehydro-3-deoxy-D-arabino-heptonate 7-phosphate + Orthophosphate (R01826, EC 2.5.1.54). Catalysed by 3-deoxy-7-phosphoheptulonate synthase: aroF_1 (ETAA8_19260), aroF_3 (ETAA8_52570).
(2) 2-Dehydro-3-deoxy-D-arabino-heptonate 7-phosphate <=> 3-Dehydroquinate. 2-Dehydro-3-deoxy-D-arabino-heptonate 7-phosphate <=> 3-Dehydroquinate + Orthophosphate (R03083, EC 4.2.3.4). Catalysed by 3-dehydroquinate synthase: aroB (ETAA8_48180).
(3) 3-Dehydroquinate <=> 3-Dehydroshikimate. 3-Dehydroquinate <=> 3-Dehydroshikimate + H2O (R03084, EC 4.2.1.10). Catalysed by 3-dehydroquinate dehydratase / shikimate dehydrogenase: aroE_2 (ETAA8_66920).
(4) 3-Dehydroshikimate <=> Shikimate. Shikimate + NADP+ <=> 3-Dehydroshikimate + NADPH + H+ (R02413, EC 1.1.1.25). Catalysed by 3-dehydroquinate dehydratase / shikimate dehydrogenase: aroE_2.
(5) Shikimate <=> Shikimate 3-phosphate. ATP + Shikimate <=> ADP + Shikimate 3-phosphate (R02412, EC 2.7.1.71). Catalysed by shikimate kinase: aroK (ETAA8_06930).
(6) Shikimate 3-phosphate <=> 5-O-(1-Carboxyvinyl)-3-phosphoshikimate. Phosphoenolpyruvate + Shikimate 3-phosphate <=> Orthophosphate + 5-O-(1-Carboxyvinyl)-3-phosphoshikimate (R03460, EC 2.5.1.19). Catalysed by 3-phosphoshikimate 1-carboxyvinyltransferase: aroA (ETAA8_03570).
(7) 5-O-(1-Carboxyvinyl)-3-phosphoshikimate <=> Chorismate. 5-O-(1-Carboxyvinyl)-3-phosphoshikimate <=> Chorismate + Orthophosphate (R01714, EC 4.2.3.5). Catalysed by chorismate synthase: aroC (ETAA8_43140).

[Reaction sequence 5]
(1) D-Glucose 1-phosphate <=> ADP-glucose. ATP + D-Glucose 1-phosphate <=> Diphosphate + ADP-glucose (R00948, EC 2.7.7.27). Catalysed by glucose-1-phosphate adenylyltransferase: glgC_1 (ETAA8_06870), glgC_2 (ETAA8_20780).
(2) ADP-glucose <=> Amylose. ADP-glucose + Amylose <=> ADP + Amylose (R02421, EC 2.4.1.21). Catalysed by starch synthase: glgA (ETAA8_26290).
(3) Amylose <=> Starch (R02110, EC 2.4.1.18). Catalysed by 1,4-alpha-glucan branching enzyme: glgB_1 (ETAA8_31510), glgB_2 (ETAA8_50340).
(4) Starch <=> Maltodextrin. Starch + n H2O <=> (n+1) Maltodextrin (R11261, EC 3.2.1.68). Catalysed by isoamylase: glgX_1 (ETAA8_18370), glgX_2 (ETAA8_38800), glgX_3 (ETAA8_57230).
(5) Maltodextrin <=> 1-alpha-D-[(1->4)-alpha-D-Glucosyl](n-1)-alpha-D-glucopyranoside (R01824, EC 5.4.99.15). Catalysed by (1->4)-alpha-D-glucan 1-alpha-D-glucosylmutase: treY (ETAA8_52450).
(6) 1-alpha-D-[(1->4)-alpha-D-Glucosyl](n-1)-alpha-D-glucopyranoside <=> alpha,alpha-Trehalose. 1-alpha-D-[(1->4)-alpha-D-Glucosyl](n-1)-alpha-D-glucopyranoside + H2O <=> alpha,alpha-Trehalose + Maltodextrin (R11256, EC 3.2.1.141). Catalysed by maltooligosyltrehalose trehalohydrolase: treZ_1 (ETAA8_13220), treZ_2 (ETAA8_48880).

[Reaction sequence 6]
(1) Ammonia <=> L-Glutamine. ATP + L-Glutamate + Ammonia <=> ADP + Orthophosphate + L-Glutamine (R00253, EC 6.3.1.2). Catalysed by glutamine synthetase: glnA_1 (ETAA8_54820), glnA_2 (ETAA8_54830).
(2) L-Glutamine <=> Carbamoyl phosphate. 2 ATP + L-Glutamine + HCO3- + H2O <=> 2 ADP + Orthophosphate + L-Glutamate + Carbamoyl phosphate (R00575, EC 6.3.5.5). Catalysed by carbamoyl-phosphate synthase large subunit: carB (ETAA8_60070); carbamoyl-phosphate synthase small subunit: carA (ETAA8_33500).
(3) Carbamoyl phosphate <=> L-Citrulline. Carbamoyl phosphate + L-Ornithine <=> Orthophosphate + L-Citrulline (R01398, EC 2.1.3.3). Catalysed by ornithine carbamoyltransferase: argF (ETAA8_32860).
(4) L-Citrulline <=> N-(L-Arginino)succinate. ATP + L-Citrulline + L-Aspartate <=> AMP + Diphosphate + N-(L-Arginino)succinate (R01954, EC 6.3.4.5). Catalysed by argininosuccinate synthase: argG (ETAA8_24510).
(5) N-(L-Arginino)succinate <=> L-Arginine. N-(L-Arginino)succinate <=> Fumarate + L-Arginine (R01086, EC 4.3.2.1). Catalysed by argininosuccinate lyase: ETAA8_10090.
(6) L-Arginine <=> CO2 + Ammonia. L-Arginine + 2 H2O <=> L-Ornithine + CO2 + 2 Ammonia (R13308, EC 3.5.3.27). Catalysed by arginine dihydrolase: ETAA8_31790.

[Reaction sequence 7]
(1) 3-Methyl-2-oxobutanoic acid + Acetyl-CoA <=> alpha-Isopropylmalate. alpha-Isopropylmalate + CoA <=> Acetyl-CoA + 3-Methyl-2-oxobutanoic acid + H2O (R01213, EC 2.3.3.13). Catalysed by 2-isopropylmalate synthase: leuA_1 (ETAA8_15000), leuA_2 (ETAA8_61300).
(2) alpha-Isopropylmalate <=> (2R,3S)-3-Isopropylmalate. alpha-Isopropylmalate <=> 2-Isopropylmaleate + H2O (R03968, EC 4.2.1.33). Catalysed by 3-isopropylmalate/(R)-2-methylmalate dehydratase large subunit: leuC (ETAA8_51930); 3-isopropylmalate/(R)-2-methylmalate dehydratase small subunit: leuD1 (ETAA8_51920). Then: (2R,3S)-3-Isopropylmalate <=> 2-Isopropylmaleate + H2O (R04001, EC 4.2.1.33). Catalysed by 3-isopropylmalate/(R)-2-methylmalate dehydratase large subunit: leuC; 3-isopropylmalate/(R)-2-methylmalate dehydratase small subunit: leuD1.
(3) (2R,3S)-3-Isopropylmalate => 4-Methyl-2-oxopentanoate. (2R,3S)-3-Isopropylmalate + NAD+ <=> (2S)-2-Isopropyl-3-oxosuccinate + NADH + H+ (R04426, EC 1.1.1.85). Catalysed by 3-isopropylmalate dehydrogenase: leuB (ETAA8_05730). Then: 4-Methyl-2-oxopentanoate + CO2 <=> (2S)-2-Isopropyl-3-oxosuccinate (R01652). Non-enzymatic.

[Reaction sequence 8]
(1) L-Serine <=> O-Acetyl-L-serine. L-Serine + Acetyl-CoA <=> O-Acetyl-L-serine + CoA (R00586, EC 2.3.1.30). Catalysed by serine O-acetyltransferase: cysE (ETAA8_15200).
(2) O-Acetyl-L-serine + Hydrogen sulfide <=> L-Cysteine. O-Acetyl-L-serine + Hydrogen sulfide <=> L-Cysteine + Acetate (R00897, EC 2.5.1.47). Catalysed by cysteine synthase: cysK (ETAA8_11590), cysK1 (ETAA8_70710).

[Reaction sequence 9 (genes listed for only part of it)]
(1) L-Glutamate <=> L-Glutamyl-tRNA(Glu). tRNA(Glu) + L-Glutamate + ATP <=> L-Glutamyl-tRNA(Glu) + Diphosphate + AMP (R05578, EC 6.1.1.17). Catalysed by glutamyl-tRNA synthetase: gltX1 (ETAA8_03150), gltX (ETAA8_47160).
(2) L-Glutamyl-tRNA(Glu) <=> (S)-4-Amino-5-oxopentanoate. L-Glutamyl-tRNA(Glu) + NADPH + H+ <=> (S)-4-Amino-5-oxopentanoate + tRNA(Glu) + NADP+ (R04109, EC 1.2.1.70). Catalysed by glutamyl-tRNA reductase: hemA (ETAA8_10050).
(3) (S)-4-Amino-5-oxopentanoate <=> 5-Aminolevulinate. 5-Aminolevulinate <=> (S)-4-Amino-5-oxopentanoate (R02272, EC 5.4.3.8). Catalysed by glutamate-1-semialdehyde 2,1-aminomutase: hemL (ETAA8_43210), hemL1 (ETAA8_48710), kat (ETAA8_68900).
(4) 5-Aminolevulinate <=> Porphobilinogen. 2 5-Aminolevulinate <=> Porphobilinogen + 2 H2O (R00036, EC 4.2.1.24). Catalysed by porphobilinogen synthase: hemB (ETAA8_04170).
(5) Porphobilinogen <=> Hydroxymethylbilane. 4 Porphobilinogen + H2O <=> Hydroxymethylbilane + 4 Ammonia (R00084, EC 2.5.1.61). Catalysed by hydroxymethylbilane synthase: hemC (ETAA8_50950).
(6) Hydroxymethylbilane <=> Uroporphyrinogen III. Hydroxymethylbilane <=> Uroporphyrinogen III + H2O (R03165, EC 4.2.1.75). Catalysed by uroporphyrinogen III methyltransferase / synthase: nasF (ETAA8_27090).
(7) Uroporphyrinogen III <=> Coproporphyrinogen III. Uroporphyrinogen III <=> Coproporphyrinogen III + 4 CO2 (R03197, EC 4.1.1.37). Catalysed by uroporphyrinogen decarboxylase: hemE (ETAA8_56800).
(8) Coproporphyrinogen III <=> Protoporphyrinogen IX. Reaction R03220 or R06895. No gene is listed for this step.
(9) Protoporphyrinogen IX <=> Protoporphyrin. Protoporphyrinogen IX + 3 Oxygen <=> Protoporphyrin + 3 Hydrogen peroxide (R03222, EC 1.3.3.4). Catalysed by protoporphyrinogen/coproporphyrinogen III oxidase: hemY_1 (ETAA8_24640).
(10) Protoporphyrin <=> Heme. Protoporphyrin + Fe2+ <=> Heme + 2 H+ (R00310, EC 4.98.1.1). Catalysed by protoporphyrin/coproporphyrin ferrochelatase: hemH (ETAA8_29820).

[Reaction sequence 10 (genes listed for only part of it)]
(1) GTP <=> 2,5-Diamino-6-(5-phospho-D-ribosylamino)pyrimidin-4(3H)-one. GTP + 4 H2O <=> Formate + 2,5-Diamino-6-(5-phospho-D-ribosylamino)pyrimidin-4(3H)-one + 2 Orthophosphate (R00425, EC 3.5.4.25). Catalysed by 3,4-dihydroxy 2-butanone 4-phosphate synthase / GTP cyclohydrolase II: ribBA (ETAA8_62830).
(2) 2,5-Diamino-6-(5-phospho-D-ribosylamino)pyrimidin-4(3H)-one <=> 5-Amino-6-(5'-phosphoribosylamino)uracil. 2,5-Diamino-6-(5-phospho-D-ribosylamino)pyrimidin-4(3H)-one + H2O <=> 5-Amino-6-(5'-phosphoribosylamino)uracil + Ammonia (R03459, EC 3.5.4.26). Catalysed by diaminohydroxyphosphoribosylaminopyrimidine deaminase / 5-amino-6-(5-phosphoribosylamino)uracil reductase: ribD (ETAA8_13700).
(3) 5-Amino-6-(5'-phosphoribosylamino)uracil <=> 5-Amino-6-(5'-phospho-D-ribitylamino)uracil. 5-Amino-6-(5'-phospho-D-ribitylamino)uracil + NADP+ <=> 5-Amino-6-(5'-phosphoribosylamino)uracil + NADPH + H+ (R03458, EC 1.1.1.193). Catalysed by diaminohydroxyphosphoribosylaminopyrimidine deaminase / 5-amino-6-(5-phosphoribosylamino)uracil reductase: ribD.
(4) 5-Amino-6-(5'-phospho-D-ribitylamino)uracil <=> 5-Amino-6-(1-D-ribitylamino)uracil. Reaction R07280. No gene is listed for this step.
(5) New starting compound: D-Ribulose 5-phosphate <=> L-3,4-Dihydroxybutan-2-one 4-phosphate. D-Ribulose 5-phosphate <=> L-3,4-Dihydroxybutan-2-one 4-phosphate + Formate (R07281, EC 4.1.99.12). Catalysed by 3,4-dihydroxy 2-butanone 4-phosphate synthase / GTP cyclohydrolase II: ribBA.
(6) 5-Amino-6-(1-D-ribitylamino)uracil + L-3,4-Dihydroxybutan-2-one 4-phosphate <=> 6,7-Dimethyl-8-(D-ribityl)lumazine. 5-Amino-6-(1-D-ribitylamino)uracil + L-3,4-Dihydroxybutan-2-one 4-phosphate <=> 6,7-Dimethyl-8-(D-ribityl)lumazine + 2 H2O + Orthophosphate (R04457, EC 2.5.1.78). Catalysed by 6,7-dimethyl-8-ribityllumazine synthase: ribH (ETAA8_54400).
(7) 6,7-Dimethyl-8-(D-ribityl)lumazine <=> Riboflavin. 2 6,7-Dimethyl-8-(D-ribityl)lumazine <=> Riboflavin + 5-Amino-6-(1-D-ribitylamino)uracil (R00066, EC 2.5.1.9). Catalysed by riboflavin synthase: ribE (ETAA8_54330).
(8) Riboflavin <=> FMN. ATP + Riboflavin <=> ADP + FMN (R00549, EC 2.7.1.26). Catalysed by riboflavin kinase / FMN adenylyltransferase: ribF (ETAA8_24600); riboflavin kinase / FMN hydrolase: ETAA8_37520.
(9) FMN <=> FAD. ATP + FMN <=> Diphosphate + FAD (R00161, EC 2.7.7.2). Catalysed by riboflavin kinase / FMN adenylyltransferase: ribF.

[Reaction sequence 11 (genes listed for only part of it)]
(1) D-Glyceraldehyde 3-phosphate + Pyruvate <=> 1-Deoxy-D-xylulose 5-phosphate. Pyruvate + D-Glyceraldehyde 3-phosphate <=> 1-Deoxy-D-xylulose 5-phosphate + CO2 (R05636, EC 2.2.1.7). Catalysed by 1-deoxy-D-xylulose-5-phosphate synthase: dxs (ETAA8_43110).
(2) 1-Deoxy-D-xylulose 5-phosphate <=> 2-C-Methyl-D-erythritol 4-phosphate. 2-C-Methyl-D-erythritol 4-phosphate + NADP+ <=> 1-Deoxy-D-xylulose 5-phosphate + NADPH + H+ (R05688, EC 1.1.1.267). Catalysed by 1-deoxy-D-xylulose-5-phosphate reductoisomerase: dxr (ETAA8_37100).
(3) 2-C-Methyl-D-erythritol 4-phosphate <=> 4-(Cytidine 5'-diphospho)-2-C-methyl-D-erythritol. 2-C-Methyl-D-erythritol 4-phosphate + CTP <=> 4-(Cytidine 5'-diphospho)-2-C-methyl-D-erythritol + Diphosphate (R05633, EC 2.7.7.60). Catalysed by 2-C-methyl-D-erythritol 4-phosphate cytidylyltransferase: ispD (ETAA8_14490).
(4) 4-(Cytidine 5'-diphospho)-2-C-methyl-D-erythritol <=> 2-Phospho-4-(cytidine 5'-diphospho)-2-C-methyl-D-erythritol. 4-(Cytidine 5'-diphospho)-2-C-methyl-D-erythritol + ATP <=> 2-Phospho-4-(cytidine 5'-diphospho)-2-C-methyl-D-erythritol + ADP (R05634, EC 2.7.1.148). Catalysed by 4-diphosphocytidyl-2-C-methyl-D-erythritol kinase: ispE (ETAA8_53060).
(5) 2-Phospho-4-(cytidine 5'-diphospho)-2-C-methyl-D-erythritol <=> 2-C-Methyl-D-erythritol 2,4-cyclodiphosphate. 2-Phospho-4-(cytidine 5'-diphospho)-2-C-methyl-D-erythritol <=> 2-C-Methyl-D-erythritol 2,4-cyclodiphosphate + CMP (R05637, EC 4.6.1.12). Catalysed by 2-C-methyl-D-erythritol 2,4-cyclodiphosphate synthase: ispF (ETAA8_66310).
(6) 2-C-Methyl-D-erythritol 2,4-cyclodiphosphate <=> 1-Hydroxy-2-methyl-2-butenyl 4-diphosphate. 2-C-Methyl-D-erythritol 2,4-cyclodiphosphate + 2 Reduced ferredoxin <=> 1-Hydroxy-2-methyl-2-butenyl 4-diphosphate + H2O + 2 Oxidized ferredoxin (R08689, EC 1.17.7.1). Catalysed by (E)-4-hydroxy-3-methylbut-2-enyl-diphosphate synthase: ispG (ETAA8_11630). Alternatively: 1-Hydroxy-2-methyl-2-butenyl 4-diphosphate + H2O + Oxidized flavodoxin <=> 2-C-Methyl-D-erythritol 2,4-cyclodiphosphate + Reduced flavodoxin (R10859, EC 1.17.7.3). Catalysed by (E)-4-hydroxy-3-methylbut-2-enyl-diphosphate synthase: ispG.
(7) 1-Hydroxy-2-methyl-2-butenyl 4-diphosphate <=> Isopentenyl diphosphate. 1-Hydroxy-2-methyl-2-butenyl 4-diphosphate + 2 Reduced ferredoxin + 2 H+ <=> Isopentenyl diphosphate + 2 Oxidized ferredoxin + H2O (R05884, EC 1.17.7.4). Catalysed by 4-hydroxy-3-methylbut-2-en-1-yl diphosphate reductase: rpsA_2 (ETAA8_33630), ispH (ETAA8_64710).
(8) Isopentenyl diphosphate <=> Dimethylallyl diphosphate. Reaction R01123. No gene is listed for this step.

[Reaction sequence 12]
(1) Chorismate <=> Anthranilate. Chorismate + Ammonia <=> Anthranilate + Pyruvate + H2O (R00985, EC 4.1.3.27). Catalysed by anthranilate synthase component I: trpE (ETAA8_70790). Alternatively: Chorismate + L-Glutamine <=> Anthranilate + Pyruvate + L-Glutamate (R00986, EC 4.1.3.27). Catalysed by anthranilate synthase component I: trpE.
(2) Anthranilate <=> N-(5-Phospho-D-ribosyl)anthranilate. N-(5-Phospho-D-ribosyl)anthranilate + Diphosphate <=> Anthranilate + 5-Phospho-alpha-D-ribose 1-diphosphate (R01073, EC 2.4.2.18). Catalysed by anthranilate phosphoribosyltransferase: trpD (ETAA8_27270).
(3) N-(5-Phospho-D-ribosyl)anthranilate <=> 1-(2-Carboxyphenylamino)-1-deoxy-D-ribulose 5-phosphate (R03509, EC 5.3.1.24). Catalysed by phosphoribosylanthranilate isomerase: trpF_1 (ETAA8_58500), trpF_2 (ETAA8_58700).
(4) 1-(2-Carboxyphenylamino)-1-deoxy-D-ribulose 5-phosphate <=> Indoleglycerol phosphate. 1-(2-Carboxyphenylamino)-1-deoxy-D-ribulose 5-phosphate <=> Indoleglycerol phosphate + CO2 + H2O (R03508, EC 4.1.1.48). Catalysed by indole-3-glycerol phosphate synthase: trpC (ETAA8_38080).
(5) Indoleglycerol phosphate <=> L-Tryptophan. L-Serine + Indoleglycerol phosphate <=> L-Tryptophan + D-Glyceraldehyde 3-phosphate + H2O (R02722, EC 4.2.1.20). Catalysed by tryptophan synthase alpha chain: trpA (ETAA8_27540); tryptophan synthase beta chain: trpB (ETAA8_27550).

[Reaction sequence 13 (genes listed for only part of it)]
(1) L-Aspartate <=> 4-Phospho-L-aspartate. Reaction R00480 (lysC), as in step 1 of reaction sequence 3.
(2) 4-Phospho-L-aspartate <=> L-Aspartate 4-semialdehyde. Reaction R02291 (asd), as in step 2 of reaction sequence 3.
(3) L-Aspartate 4-semialdehyde <=> L-Homoserine. L-Homoserine + NAD+ <=> L-Aspartate 4-semialdehyde + NADH + H+ (R01773, EC 1.1.1.3). Catalysed by homoserine dehydrogenase: hom (ETAA8_64830). Alternatively: L-Homoserine + NADP+ <=> L-Aspartate 4-semialdehyde + NADPH + H+ (R01775, EC 1.1.1.3). Catalysed by homoserine dehydrogenase: hom.
(4) L-Homoserine <=> O-Phospho-L-homoserine. Reaction R01771. No gene is listed for this step.
(5) O-Phospho-L-homoserine <=> L-Threonine. O-Phospho-L-homoserine + H2O <=> L-Threonine + Orthophosphate (R01466, EC 4.2.3.1). Catalysed by threonine synthase: thrC_1 (ETAA8_02520), thrC_2 (ETAA8_14160), thrC_3 (ETAA8_71290).

[Reaction sequence 14 (genes listed for only part of it)]
(1) Acetyl-CoA + Oxaloacetate <=> Citrate. Citrate + CoA <=> Acetyl-CoA + H2O + Oxaloacetate (R00351, EC 2.3.3.1, 2.3.3.5). Catalysed by citrate synthase: gltA2 (ETAA8_69770); 2-methylcitrate synthase: citZ (ETAA8_54250).
(2) Citrate <=> cis-Aconitate. Citrate <=> cis-Aconitate + H2O (R01325, EC 4.2.1.3). Catalysed by aconitate hydratase: acn (ETAA8_30400).
(3) cis-Aconitate <=> Isocitrate. Isocitrate <=> cis-Aconitate + H2O (R01900, EC 4.2.1.3). Catalysed by aconitate hydratase: acn.
(4) Isocitrate <=> Glyoxylate. Reaction R00479. No gene is listed for this step.
(5) Acetyl-CoA + Glyoxylate => (S)-Malate. Reaction R00472 or R00473 then R10612. No gene is listed for this step.
(6) (S)-Malate <=> Oxaloacetate. (S)-Malate + NAD+ <=> Oxaloacetate + NADH + H+ (R00342, EC 1.1.1.37). Catalysed by malate dehydrogenase: mdh_1 (ETAA8_20670).

[Reaction sequence 15]
(1) Chorismate <=> Prephenate (R01715, EC 5.4.99.5). Catalysed by chorismate mutase: ETAA8_08960; chorismate mutase: aroH (ETAA8_47510); chorismate mutase / prephenate dehydratase: pheA (ETAA8_47000).
(2) Prephenate <=> Phenylpyruvate. Prephenate <=> Phenylpyruvate + H2O + CO2 (R01373, EC 4.2.1.51). Catalysed by chorismate mutase / prephenate dehydratase: pheA.
(3) Phenylpyruvate <=> L-Phenylalanine. L-Phenylalanine + 2-Oxoglutarate <=> Phenylpyruvate + L-Glutamate (R00694, EC 2.6.1.1, 2.6.1.9). Catalysed by aspartate aminotransferase: ETAA8_25380; aspartate aminotransferase: aspC (ETAA8_10440); histidinol-phosphate aminotransferase: hisC.

[Reaction sequence 16]
(1) Dimethylallyl diphosphate + Isopentenyl diphosphate <=> Geranyl diphosphate. Dimethylallyl diphosphate + Isopentenyl diphosphate <=> Diphosphate + Geranyl diphosphate (R01658, EC 2.5.1.1). Catalysed by geranylgeranyl diphosphate synthase, type II: ETAA8_43120.
(2) Geranyl diphosphate + Isopentenyl diphosphate <=> trans,trans-Farnesyl diphosphate. Geranyl diphosphate + Isopentenyl diphosphate <=> Diphosphate + trans,trans-Farnesyl diphosphate (R02003, EC 2.5.1.10). Catalysed by geranylgeranyl diphosphate synthase, type II: ETAA8_43120.
(3) trans,trans-Farnesyl diphosphate + Isopentenyl diphosphate <=> Geranylgeranyl diphosphate. trans,trans-Farnesyl diphosphate + Isopentenyl diphosphate <=> Diphosphate + Geranylgeranyl diphosphate (R02061, EC 2.5.1.29). Catalysed by geranylgeranyl diphosphate synthase, type II: ETAA8_43120.

[Reaction sequence 17 (genes listed for only part of it)]
(1) L-Valine <=> 3-Methyl-2-oxobutanoic acid. Reaction R01214 (ilvE), as in step 5 of reaction sequence 1.
(2) 3-Methyl-2-oxobutanoic acid <=> 2-Dehydropantoate. 5,10-Methylenetetrahydrofolate + 3-Methyl-2-oxobutanoic acid + H2O <=> Tetrahydrofolate + 2-Dehydropantoate (R01226, EC 2.1.2.11). Catalysed by 3-methyl-2-oxobutanoate hydroxymethyltransferase: panB (ETAA8_15280).
(3) 2-Dehydropantoate <=> (R)-Pantoate. Reaction R02472. No gene is listed for this step.
(4) New starting compound: L-Aspartate <=> beta-Alanine. Reaction R00489. No gene is listed for this step.
(5) (R)-Pantoate + beta-Alanine <=> Pantothenate. ATP + (R)-Pantoate + beta-Alanine <=> AMP + Diphosphate + Pantothenate (R02473, EC 6.3.2.1). Catalysed by pantoate--beta-alanine ligase: panC (ETAA8_49320).

[Further reactions]
Delta7-Avenasterol <=> 5-Dehydroavenasterol. Delta7-Avenasterol + 2 Ferrocytochrome b5 + Oxygen + 2 H+ <=> 5-Dehydroavenasterol + 2 Ferricytochrome b5 + 2 H2O (R07486, EC 1.14.19.20). Catalysed by Delta7-sterol 5-desaturase: ETAA8_15100, ETAA8_64410.
Episterol <=> 5-Dehydroepisterol. Episterol + 2 Ferrocytochrome b5 + Oxygen + 2 H+ <=> 5-Dehydroepisterol + 2 Ferricytochrome b5 + 2 H2O (R07491, EC 1.14.19.20). Catalysed by Delta7-sterol 5-desaturase: ETAA8_15100, ETAA8_64410.
3-Oxo-OPC8-CoA <=> OPC6-CoA. OPC6-CoA + Acetyl-CoA <=> CoA + 3-Oxo-OPC8-CoA (R07891, EC 2.3.1.16). Catalysed by acetyl-CoA acyltransferase: fadA (ETAA8_12130).
3-Oxo-OPC6-CoA <=> OPC4-CoA. OPC4-CoA + Acetyl-CoA <=> CoA + 3-Oxo-OPC6-CoA (R07895, EC 2.3.1.16). Catalysed by acetyl-CoA acyltransferase: fadA.
3-Oxo-OPC4-CoA <=> (+)-7-Isojasmonic acid CoA. (+)-7-Isojasmonic acid CoA + Acetyl-CoA <=> CoA + 3-Oxo-OPC4-CoA (R07899, EC 2.3.1.16). Catalysed by acetyl-CoA acyltransferase: fadA.
Geranylgeranyl diphosphate <=> Prephytoene diphosphate. 2 Geranylgeranyl diphosphate <=> Diphosphate + Prephytoene diphosphate (R02065, EC 2.5.1.32). Catalysed by 15-cis-phytoene synthase: crtB_2 (ETAA8_47010).
Prephytoene diphosphate <=> 15-cis-Phytoene. Prephytoene diphosphate <=> Diphosphate + 15-cis-Phytoene (R04218, EC 2.5.1.32). Catalysed by 15-cis-phytoene synthase: crtB_2.
Acetyl-CoA <=> Acetoacetyl-CoA. 2 Acetyl-CoA <=> CoA + Acetoacetyl-CoA (R00238, EC 2.3.1.16, 2.3.1.9). Catalysed by acetyl-CoA C-acetyltransferase: thlA (ETAA8_46310); acetyl-CoA acyltransferase: fadA.
trans-Anhydromevalonate 5-phosphate <=> Isopentenyl phosphate. trans-Anhydromevalonate 5-phosphate <=> Isopentenyl phosphate + CO2 (R12895, EC 4.1.1.126). Catalysed by flavin prenyltransferase: ETAA8_10700.
(1R,6R)-6-Hydroxy-2-succinylcyclohexa-2,4-diene-1-carboxylate <=> 2-Succinylbenzoate. 2-Succinylbenzoate + H2O <=> (1R,6R)-6-Hydroxy-2-succinylcyclohexa-2,4-diene-1-carboxylate (R04031, EC 4.2.1.113). Catalysed by o-succinylbenzoate synthase: menC (ETAA8_07810).
2-Phosphoglycolate <=> Glycolate. 2-Phosphoglycolate + H2O <=> Glycolate + Orthophosphate (R01334, EC 3.1.3.18). Catalysed by phosphoglycolate phosphatase: cbbZC (ETAA8_09980).
Glycolate + Oxygen <=> Glyoxylate + Hydrogen peroxide (R00475, EC 1.1.3.15). Catalysed by glycolate dehydrogenase FAD-linked subunit: ETAA8_46950; glycolate dehydrogenase FAD-binding subunit: ETAA8_46960; glycolate dehydrogenase iron-sulfur subunit: lutA_3 (ETAA8_46970).
Hydrogen peroxide <=> Oxygen. 2 Hydrogen peroxide <=> Oxygen + 2 H2O (R00009, EC 1.11.1.6). Catalysed by catalase: katE (ETAA8_03790), katB (ETAA8_58790).
Glyoxylate + L-Glutamate <=> 2-Oxoglutarate + Glycine. Glycine + 2-Oxoglutarate <=> Glyoxylate + L-Glutamate (R00372, EC 2.6.1.44). Catalysed by alanine-glyoxylate transaminase / (R)-3-amino-2-methylpropionate-pyruvate transaminase: tpa (ETAA8_48580); alanine-glyoxylate transaminase / serine-glyoxylate transaminase / serine-pyruvate transaminase: pucG (ETAA8_59590).
Glycine <=> L-Serine. 5,10-Methylenetetrahydrofolate + Glycine + H2O <=> Tetrahydrofolate + L-Serine (R00945, EC 2.1.2.1). Catalysed by glycine hydroxymethyltransferase: glyA (ETAA8_35310).
L-Serine + Glyoxylate <=> Hydroxypyruvate + Glycine (R00588, EC 2.6.1.45). Catalysed by alanine-glyoxylate transaminase / serine-glyoxylate transaminase / serine-pyruvate transaminase: pucG.
Hydroxypyruvate <=> D-Glycerate. D-Glycerate + NAD+ <=> Hydroxypyruvate + NADH + H+ (R01388, EC 1.1.1.26). Catalysed by glyoxylate reductase: ghrB_2 (ETAA8_52780).
Glycine <=> Ammonia. Glycine + Tetrahydrofolate + NAD+ <=> 5,10-Methylenetetrahydrofolate + Ammonia + CO2 + NADH + H+ (R01221, EC 1.4.1.27). Catalysed by glycine cleavage system P protein (glycine dehydrogenase) subunit 1: gcvPA (ETAA8_29370); glycine cleavage system P protein (glycine dehydrogenase) subunit 2: gcvPB (ETAA8_29380); dihydrolipoyl dehydrogenase: lpdA (ETAA8_61470); glycine cleavage system T protein (aminomethyltransferase): gcvT_1 (ETAA8_29350); glycine cleavage system H protein: gcvH_1 (ETAA8_06850), gcvH_2 (ETAA8_29360).
Demethylmenaquinol <=> Menaquinol. Demethylmenaquinol + S-Adenosyl-L-methionine <=> Menaquinol + S-Adenosyl-L-homocysteine (R09736, EC 2.1.1.163). Catalysed by demethylmenaquinone methyltransferase / 2-methoxy-6-polyprenyl-1,4-benzoquinol methylase: ubiE_2 (ETAA8_10710).
4-Hydroxybenzoate + all-trans-Polyprenyl diphosphate <=> 4-Hydroxy-3-polyprenylbenzoate. all-trans-Polyprenyl diphosphate + 4-Hydroxybenzoate <=> 4-Hydroxy-3-polyprenylbenzoate + Diphosphate (R05000, EC 2.5.1.39). Catalysed by 4-hydroxybenzoate polyprenyltransferase: ETAA8_35970.
4-Hydroxy-3-polyprenylbenzoate <=> 2-Polyprenylphenol. 2-Polyprenylphenol + CO2 <=> 4-Hydroxy-3-polyprenylbenzoate (R04985, EC 4.1.1.98). Catalysed by 4-hydroxy-3-polyprenylbenzoate decarboxylase: ETAA8_19520; flavin prenyltransferase: ETAA8_10700.
2-Methoxy-6-all-trans-polyprenyl-1,4-benzoquinol <=> 5-Methoxy-2-methyl-3-(all-trans-polyprenyl)benzene-1,4-diol. S-Adenosyl-L-methionine + 2-Methoxy-6-all-trans-polyprenyl-1,4-benzoquinol <=> S-Adenosyl-L-homocysteine + 5-Methoxy-2-methyl-3-(all-trans-polyprenyl)benzene-1,4-diol (R09737, EC 2.1.1.201). Catalysed by demethylmenaquinone methyltransferase / 2-methoxy-6-polyprenyl-1,4-benzoquinol methylase: ubiE_2.
D-Fructose 6-phosphate <=> D-Mannose 6-phosphate. D-Mannose 6-phosphate <=> D-Fructose 6-phosphate (R00772, EC 5.3.1.8). Catalysed by mannose-6-phosphate isomerase: yvyI (ETAA8_28130).
D-Mannose 6-phosphate <=> D-Mannose 1-phosphate (R01818, EC 5.4.2.8). Catalysed by phosphomannomutase: glmM (ETAA8_11380).
D-Mannose 1-phosphate <=> GDP-mannose. GTP + D-Mannose 1-phosphate <=> Diphosphate + GDP-mannose (R00885, EC 2.7.7.13). Catalysed by mannose-1-phosphate guanylyltransferase: manC (ETAA8_69830).
Isopenicillin N <=> Penicillin N (R04147, EC 5.1.1.17). Catalysed by isopenicillin-N epimerase: cefD_1 (ETAA8_46010).
Uroporphyrinogen III <=> Precorrin 2. 2 S-Adenosyl-L-methionine + Uroporphyrinogen III <=> 2 S-Adenosyl-L-homocysteine + Precorrin 2 (R03194, EC 2.1.1.107). Catalysed by uroporphyrinogen III methyltransferase / synthase: nasF.
Anthraniloyl-CoA <=> 2-Methylquinolin-4-ol. Anthraniloyl-CoA + 2 Malonyl-CoA <=> 2-Methylquinolin-4-ol + 3 CO2 + 3 CoA (R12049, EC 2.3.1.-). Catalysed by acyl carrier protein: acpP_1 (ETAA8_03290), ETAA8_09520, acpP_2 (ETAA8_11600), acpP_3 (ETAA8_55070), acpP_4 (ETAA8_60270).
Indoleglycerol phosphate <=> Indole. Indoleglycerol phosphate <=> Indole + D-Glyceraldehyde 3-phosphate (R02340, EC 4.2.1.20). Catalysed by tryptophan synthase alpha chain: trpA; tryptophan synthase beta chain: trpB.
L-Methionine <=> S-Adenosyl-L-methionine. Orthophosphate + Diphosphate + S-Adenosyl-L-methionine <=> ATP + L-Methionine + H2O (R00177, EC 2.5.1.6). Catalysed by S-adenosylmethionine synthetase: metK (ETAA8_32010).
Fe-coproporphyrin III <=> Heme. Fe-coproporphyrin III + 2 Hydrogen peroxide <=> Heme + 2 CO2 + 4 H2O (R11522, EC 1.3.98.5). Catalysed by hydrogen peroxide-dependent heme synthase: ETAA8_34250.
L-Arogenate <=> L-Phenylalanine. L-Arogenate <=> L-Phenylalanine + H2O + CO2 (R00691, EC 4.2.1.51). Catalysed by chorismate mutase / prephenate dehydratase: pheA.
trans,trans-Farnesyl diphosphate <=> di-trans,poly-cis-Undecaprenyl diphosphate. trans,trans-Farnesyl diphosphate + 8 Isopentenyl diphosphate <=> di-trans,poly-cis-Undecaprenyl diphosphate + 8 Diphosphate (R06447, EC 2.5.1.31). Catalysed by undecaprenyl diphosphate synthase: ETAA8_63130.
trans,trans-Farnesyl diphosphate <=> all-trans-Octaprenyl diphosphate. trans,trans-Farnesyl diphosphate + 5 Isopentenyl diphosphate <=> all-trans-Octaprenyl diphosphate + 5 Diphosphate (R09248, EC 2.5.1.90). Catalysed by octaprenyl-diphosphate synthase: ispB (ETAA8_54420).
S-Farnesyl protein <=> Protein C-terminal S-farnesyl-L-cysteine. S-Farnesyl protein + H2O <=> Protein C-terminal S-farnesyl-L-cysteine + Peptide (R09845, EC 3.4.24.84). Catalysed by STE24 endopeptidase: htpX_1 (ETAA8_06880).
Acyl-carrier protein + Malonyl-CoA <=> Malonyl-[acyl-carrier protein]. Malonyl-CoA + Acyl-carrier protein <=> CoA + Malonyl-[acyl-carrier protein] (R01626, EC 2.3.1.39). Catalysed by [acyl-carrier-protein] S-malonyltransferase: fabD (ETAA8_62590).
Acetyl-CoA <=> Malonyl-CoA. ATP + Acetyl-CoA + HCO3- <=> ADP + Orthophosphate + Malonyl-CoA (R00742, EC 6.4.1.2). Catalysed by acetyl-CoA carboxylase, biotin carboxylase subunit: accC (ETAA8_59130); acetyl-CoA carboxylase carboxyl transferase subunit alpha: accA (ETAA8_25680); acetyl-CoA carboxylase carboxyl transferase subunit beta: accD (ETAA8_13960); acetyl-CoA carboxylase biotin carboxyl carrier protein: accB (ETAA8_59140).
Acetaldehyde <=> Acetate. Acetaldehyde + NAD+ + H2O <=> Acetate + NADH + H+ (R00710, EC 1.2.1.3). Catalysed by aldehyde dehydrogenase (NAD+): betB (ETAA8_30520).
Acetate <=> Acetyl-CoA. ATP + Acetate + CoA <=> AMP + Diphosphate + Acetyl-CoA (R00235, EC 6.2.1.1). Catalysed by acetyl-CoA synthetase: acsA (ETAA8_71220).
Propanoyl-CoA + Acetyl-CoA <=> 2-Methylacetoacetyl-CoA. Propanoyl-CoA + Acetyl-CoA <=> CoA + 2-Methylacetoacetyl-CoA (R00927, EC 2.3.1.16). Catalysed by acetyl-CoA acyltransferase: fadA.

The pathway described above: Biosynthesis of secondary metabolites - Anatilimnocola aggregata
KEGG pathway aagg01110
Class: Pathway map
